One subsystem of Faecalibacterium prausnitzii A2-165 (SysBioChalmers/GEM2CB_model), a genome-scale metabolic model of Faecalibacterium prausnitzii: 4 reactions and 4 genes.

1. Na+/Propionate symporter (periplasm)
   Sodium_Na [extraorganism] + Propionate (n-C3:0)_C3H5O2 [extraorganism] => Sodium_Na [cytosol] + Propionate (n-C3:0)_C3H5O2 [cytosol]
   Genes: FAEPRAA2165_02752

2. Propionate kinase, EC 2.7.2.1
   ADP_C10H15N5O10P2 + Propanoyl phosphate_C3H7O5P <=> ATP_C10H16N5O13P3 + Propionate (n-C3:0)_C3H5O2  (cytosol)
   Genes: FAEPRAA2165_02497

3. 2-Oxobutanoate formate lyase, EC 2.3.1.54
   Coenzyme A_C21H36N7O16P3S + 2-Oxobutanoate_C4H6O3 <=> Formate_CH2O2 + Propanoyl-CoA_C24H36N7O17P3S  (cytosol)
   Genes: FAEPRAA2165_02890

4. Phosphate acetyltransferase, EC 2.3.1.8
   Phosphate_H3O4P + Propanoyl-CoA_C24H36N7O17P3S <=> Coenzyme A_C21H36N7O16P3S + Propanoyl phosphate_C3H7O5P  (cytosol)
   Genes: FAEPRAA2165_01225

Genes: FAEPRAA2165_02752, FAEPRAA2165_02497, FAEPRAA2165_02890, FAEPRAA2165_01225

Subsystem: Propionate